constrainedNodule (diCenzo-Lab/011_2023_Soybean_FBA): bja00410
Organism: an organism or community that the file does not name
3 reactions and 1 gene.
The model file names no subsystems; reactions are grouped by the subsystem or pathway that their identifiers have in BiGG, VMH, KEGG or MetaCyc, so a group may be only a fragment of its pathway.

1. Bacteroid_MASOR
   Bacteroid_h2o + Bacteroid_msa + Bacteroid_nad ⇌ 2 Bacteroid_h + Bacteroid_malon + Bacteroid_nadh  (cytosol)

2. Bacteroid_PPCOAOR
   Bacteroid_fadh2 + Bacteroid_pp2coa ⇌ Bacteroid_fad + Bacteroid_h + Bacteroid_ppcoa  (cytosol)
   Genes: Bacteroid_blr7270

3. Bacteroid_ACMCT
   Bacteroid_accoa + Bacteroid_malon ⇌ Bacteroid_ac + Bacteroid_malcoa  (cytosol)